Metabolic pathways - Bacillus tequilensis (part 7 of 8)
KEGG pathway bteq01100
Organism: Bacillus tequilensis (Prokaryotes > Bacteria > Bacilli > Bacillus)
Projected from a reference pathway through KEGG orthologs, so not all of it need apply to this organism.
Only part of this genome's gene assignments is listed here.

[Further reactions]
- Links Menaquinol and Menaquinone. 2 Menaquinol + Oxygen + n H+ <=> 2 Menaquinone + 2 H2O + n H+ (R09492, EC 7.1.1.5). Catalysed by cytochrome aa3-600 menaquinol oxidase subunit II: qoxA (G4P54_19635); cytochrome aa3-600 menaquinol oxidase subunit I: qoxB (G4P54_19630); cytochrome aa3-600 menaquinol oxidase subunit III: qoxC (G4P54_19625); cytochrome aa3-600 menaquinol oxidase subunit IV: qoxD (G4P54_19620).
- Menaquinone <=> Menaquinol. Menaquinone + H+ + NADH <=> Menaquinol + NAD+ (R02964, EC 1.6.5.2). Catalysed by NAD(P)H dehydrogenase (quinone): G4P54_04810.
- 2-Polyprenyl-6-methoxy-1,4-benzoquinone <=> 2-Polyprenyl-3-methyl-6-methoxy-1,4-benzoquinone. 2-Polyprenyl-6-methoxy-1,4-benzoquinone + S-Adenosyl-L-methionine <=> 2-Polyprenyl-3-methyl-6-methoxy-1,4-benzoquinone + S-Adenosyl-L-homocysteine (R08774). Catalysed by demethylmenaquinone methyltransferase / 2-methoxy-6-polyprenyl-1,4-benzoquinol methylase: menG.
- Links Ubiquinol and Ubiquinone. 2 Ubiquinol + Oxygen + 4 H+ <=> 2 Ubiquinone + 2 H2O + 4 H+ (R11325, EC 7.1.1.7). Catalysed by cytochrome bd ubiquinol oxidase subunit I: G4P54_15570, cydA (G4P54_19940); cytochrome bd ubiquinol oxidase subunit II: G4P54_15575, cydB (G4P54_19935).
- L-Homocysteine <=> Hydrogen sulfide. L-Homocysteine + H2O <=> Hydrogen sulfide + Ammonia + 2-Oxobutanoate (R01283, EC 4.4.1.2). Catalysed by cystathionine gamma-lyase / homocysteine desulfhydrase: G4P54_13885.
- L-Homocysteine <=> L-Methionine. S-Methyl-L-methionine + L-Homocysteine <=> 2 L-Methionine (R11063, EC 2.1.1.10). Catalysed by homocysteine S-methyltransferase: mmuM (G4P54_01425).
- meso-2,6-Diaminoheptanedioate <=> UDP-N-acetylmuramoyl-L-alanyl-gamma-D-glutamyl-meso-2,6-diaminopimelate. ATP + UDP-N-acetylmuramoyl-L-alanyl-D-glutamate + meso-2,6-Diaminoheptanedioate <=> ADP + Orthophosphate + UDP-N-acetylmuramoyl-L-alanyl-gamma-D-glutamyl-meso-2,6-diaminopimelate (R02788, EC 6.3.2.13). Catalysed by UDP-N-acetylmuramoyl-L-alanyl-D-glutamate--2,6-diaminopimelate ligase: G4P54_07945.
- UDP-N-acetylmuramoyl-L-alanyl-gamma-D-glutamyl-meso-2,6-diaminopimelate <=> UDP-N-acetylmuramoyl-L-alanyl-D-glutamyl-6-carboxy-L-lysyl-D-alanyl-D-alanine. ATP + UDP-N-acetylmuramoyl-L-alanyl-gamma-D-glutamyl-meso-2,6-diaminopimelate + D-Alanyl-D-alanine <=> ADP + Orthophosphate + UDP-N-acetylmuramoyl-L-alanyl-D-glutamyl-6-carboxy-L-lysyl-D-alanyl-D-alanine (R04617, EC 6.3.2.10). Catalysed by UDP-N-acetylmuramoyl-tripeptide--D-alanyl-D-alanine ligase: G4P54_02495.
- UDP-N-acetylmuramoyl-L-alanyl-D-glutamyl-6-carboxy-L-lysyl-D-alanyl-D-alanine <=> Undecaprenyl-diphospho-N-acetylmuramoyl-L-alanyl-D-glutamyl-meso-2,6-diaminopimeloyl-D-alanyl-D-alanine. UDP-N-acetylmuramoyl-L-alanyl-D-glutamyl-6-carboxy-L-lysyl-D-alanyl-D-alanine + di-trans,poly-cis-Undecaprenyl phosphate <=> UMP + Undecaprenyl-diphospho-N-acetylmuramoyl-L-alanyl-D-glutamyl-meso-2,6-diaminopimeloyl-D-alanyl-D-alanine (R05630, EC 2.7.8.13). Catalysed by phospho-N-acetylmuramoyl-pentapeptide-transferase: G4P54_07950.
- Undecaprenyl-diphospho-N-acetylmuramoyl-L-alanyl-D-glutamyl-meso-2,6-diaminopimeloyl-D-alanyl-D-alanine <=> Undecaprenyl-diphospho-N-acetylmuramoyl-(N-acetylglucosamine)-L-alanyl-D-glutamyl-meso-2,6-diaminopimeloyl-D-alanyl-D-alanine. Undecaprenyl-diphospho-N-acetylmuramoyl-L-alanyl-D-glutamyl-meso-2,6-diaminopimeloyl-D-alanyl-D-alanine + UDP-N-acetyl-alpha-D-glucosamine <=> Undecaprenyl-diphospho-N-acetylmuramoyl-(N-acetylglucosamine)-L-alanyl-D-glutamyl-meso-2,6-diaminopimeloyl-D-alanyl-D-alanine + UDP (R05032, EC 2.4.1.227). Catalysed by UDP-N-acetylglucosamine--N-acetylmuramyl-(pentapeptide) pyrophosphoryl-undecaprenol N-acetylglucosamine transferase: murG (G4P54_07965).
- Sucrose <=> D-Glucose + D-Fructose. Sucrose + H2O <=> D-Fructose + D-Glucose (R00801, EC 3.2.1.10, 3.2.1.20, 3.2.1.26). Catalysed by oligo-1,6-glucosidase: G4P54_01630, G4P54_17755; alpha-glucosidase: G4P54_15960; beta-fructofuranosidase: G4P54_19570.
- D-Glucose <=> Sucrose. D-Glucose + Levan <=> Sucrose + Levan (R05140, EC 2.4.1.10). Catalysed by levansucrase: sacB (G4P54_17695).
- alpha,alpha'-Trehalose 6-phosphate <=> D-Glucose. H2O + alpha,alpha'-Trehalose 6-phosphate <=> D-Glucose + D-Glucose 6-phosphate (R00837, EC 3.2.1.122, 3.2.1.93). Catalysed by trehalose-6-phosphate hydrolase: treC (G4P54_04080); maltose-6'-phosphate glucosidase: G4P54_04305.
- Cellulose <=> Cellodextrin. Cellulose + H2O <=> Cellulose + Cellodextrin (R11307, EC 3.2.1.4). Catalysed by endoglucanase: G4P54_10325.
- Cellodextrin <=> Cellobiose (R11308, EC 3.2.1.4). Catalysed by endoglucanase: G4P54_10325.
- D-Glucuronolactone <=> D-Glucarate. D-Glucuronolactone + NAD+ + 2 H2O <=> D-Glucarate + NADH + H+ (R02957, EC 1.2.1.3). Catalysed by aldehyde dehydrogenase (NAD+): dhaS, G4P54_19530, G4P54_19975, G4P54_20435.
- L-Arabinose <=> L-Ribulose (R01761, EC 5.3.1.4). Catalysed by L-arabinose isomerase: araA (G4P54_14680).
- O-Succinyl-L-homoserine <=> 2-Oxobutanoate. O-Succinyl-L-homoserine + H2O <=> 2-Oxobutanoate + Succinate + Ammonia (R00999, EC 2.5.1.48). Catalysed by cystathionine gamma-synthase: metI.
- O-Succinyl-L-homoserine <=> L-Homocysteine. O-Succinyl-L-homoserine + Hydrogen sulfide <=> L-Homocysteine + Succinate (R01288, EC 2.5.1.48). Catalysed by cystathionine gamma-synthase: metI.
- Indole-3-acetaldehyde <=> Indole-3-acetate. Indole-3-acetaldehyde + NAD+ + H2O <=> Indole-3-acetate + NADH + H+ (R02678, EC 1.2.1.3). Catalysed by aldehyde dehydrogenase (NAD+): dhaS, G4P54_19530, G4P54_19975, G4P54_20435.
- L-Tryptophan <=> Indolepyruvate. L-Tryptophan + H2O + Oxygen <=> Indolepyruvate + Ammonia + Hydrogen peroxide (R00677, EC 1.4.3.2). Catalysed by L-amino-acid oxidase: G4P54_10790.
- 3-Hydroxyanthranilate <=> Cinnavalininate. 2 3-Hydroxyanthranilate + 4 Oxygen <=> Cinnavalininate + 2 Superoxide + 2 Hydrogen peroxide + 2 H+ (R02670, EC 1.11.1.6). Catalysed by catalase: G4P54_04700, G4P54_19880, G4P54_20070.
- Nicotinate D-ribonucleotide <=> Nicotinate. Nicotinate D-ribonucleotide + Diphosphate + ADP + Orthophosphate <=> Nicotinate + 5-Phospho-alpha-D-ribose 1-diphosphate + ATP + H2O + H+ (R01724, EC 6.3.4.21). Catalysed by nicotinate phosphoribosyltransferase: G4P54_16190.
- Nicotinate D-ribonucleotide <=> Nicotinate D-ribonucleoside. Nicotinate D-ribonucleotide + H2O <=> Nicotinate D-ribonucleoside + Orthophosphate (R03346, EC 3.1.3.5). Catalysed by 5'-nucleotidase: G4P54_16495; 2',3'-cyclic-nucleotide 2'-phosphodiesterase / 3'-nucleotidase / 5'-nucleotidase: G4P54_04095.
- Nicotinate D-ribonucleoside <=> Nicotinate. Nicotinate D-ribonucleoside + Orthophosphate <=> Nicotinate + alpha-D-Ribose 1-phosphate + H+ (R02295, EC 2.4.2.1). Catalysed by purine-nucleoside phosphorylase: G4P54_12295; purine-nucleoside phosphorylase: deoD.
- NAD+ <=> NADP+. ATP + NAD+ <=> ADP + NADP+ (R00104, EC 2.7.1.23). Catalysed by NAD+ kinase: G4P54_06110, G4P54_15050.
- NAD+ <=> Nicotinamide. NAD+ + Histone N6-acetyl-L-lysine + H2O <=> Nicotinamide + Histone-L-lysine + O-Acetyl-ADP-ribose + H+ (R10633, EC 2.3.1.286). Catalysed by NAD-dependent protein deacetylase/lipoamidase: srtN (G4P54_05130).
- NAD+ <=> Nicotinamide. NAD+ + Protein N6-acetyl-L-lysine + H2O <=> Nicotinamide + Protein lysine + O-Acetyl-ADP-ribose + H+ (R10634, EC 2.3.1.286). Catalysed by NAD-dependent protein deacetylase/lipoamidase: srtN.
- dGDP <=> dGTP. dGTP + Pyruvate <=> dGDP + Phosphoenolpyruvate (R01858, EC 2.7.1.40). Catalysed by pyruvate kinase: pyk.
- dGDP <=> dGMP. ATP + dGMP <=> ADP + dGDP (R02090, EC 2.7.4.8). Catalysed by guanylate kinase: gmk.
- dCDP <=> dCMP. ATP + dCMP <=> ADP + dCDP (R01665, EC 2.7.4.25). Catalysed by CMP/dCMP kinase: G4P54_11995.
- 4-Methyl-2-oxopentanoate <=> L-Leucine. L-Leucine + H2O + NAD+ <=> 4-Methyl-2-oxopentanoate + Ammonia + NADH + H+ (R01088, EC 1.4.1.9). Catalysed by leucine dehydrogenase: G4P54_12605.
- Links Enzyme N6-(lipoyl)lysine + 4-Methyl-2-oxopentanoate and [Dihydrolipoyllysine-residue (2-methylpropanoyl)transferase] S-(3-methylbutanoyl)dihydrolipoyllysine. 4-Methyl-2-oxopentanoate + Enzyme N6-(lipoyl)lysine <=> [Dihydrolipoyllysine-residue (2-methylpropanoyl)transferase] S-(3-methylbutanoyl)dihydrolipoyllysine + CO2 (R01702, EC 1.2.4.4). Catalysed by 2-oxoisovalerate dehydrogenase E1 component subunit alpha: bfmBAA; 2-oxoisovalerate dehydrogenase E1 component subunit beta: G4P54_12585.
- L-Alanine <=> Pyruvate. L-Alanine + NAD+ + H2O <=> Pyruvate + Ammonia + NADH + H+ (R00396, EC 1.4.1.1). Catalysed by alanine dehydrogenase: ald (G4P54_16280).
- L-Alanine <=> D-Alanine (R00401, EC 5.1.1.1). Catalysed by alanine racemase: alr (G4P54_02535).
- 2,3-Dihydroxytoluene <=> 2-Hydroxy-6-keto-2,4-heptadienoate. 2,3-Dihydroxytoluene + Oxygen <=> 2-Hydroxy-6-keto-2,4-heptadienoate (R04089, EC 1.13.11.2). Catalysed by catechol 2,3-dioxygenase: G4P54_04335.
- Formate <=> CO2. Formate + NAD+ <=> H+ + CO2 + NADH (R00519, EC 1.17.1.9). Catalysed by formate dehydrogenase major subunit: fdhF (G4P54_06430), fdhF (G4P54_13860).
- Formate <=> Oxalate. Oxalate <=> Formate + CO2 (R00522, EC 4.1.1.2). Catalysed by oxalate decarboxylase: oxdD (G4P54_10720), oxdC (G4P54_17050).
- N(omega)-Hydroxyarginine <=> Nitric oxide. 2 N(omega)-Hydroxyarginine + Reduced flavodoxin + 2 Oxygen <=> 2 L-Citrulline + 2 Nitric oxide + Oxidized flavodoxin + 2 H2O (R11713, EC 1.14.14.47). Catalysed by nitric-oxide synthase, bacterial: G4P54_04000.
- L-Arginine <=> D-Arginine (R00567, EC 5.1.1.10). Catalysed by amino-acid racemase: G4P54_16545, G4P54_17685.
- D-Arginine <=> 5-Guanidino-2-oxopentanoate. D-Arginine + 2-Oxo acid <=> 5-Guanidino-2-oxopentanoate + D-Amino acid (R02924, EC 2.6.1.21). Catalysed by D-alanine transaminase: dat.
- L-Arginine <=> N(omega)-Hydroxyarginine. 2 L-Arginine + 2 Reduced flavodoxin + 2 Oxygen <=> 2 N(omega)-Hydroxyarginine + 2 Oxidized flavodoxin + 2 H2O (R11712, EC 1.14.14.47). Catalysed by nitric-oxide synthase, bacterial: G4P54_04000.
- L-Citrulline <=> L-Arginine. 2 L-Arginine + 3 Reduced flavodoxin + 4 Oxygen <=> 2 L-Citrulline + 2 Nitric oxide + 3 Oxidized flavodoxin + 4 H2O (R11711, EC 1.14.14.47). Catalysed by nitric-oxide synthase, bacterial: G4P54_04000.
- Indole <=> L-Tryptophan. L-Serine + Indole <=> L-Tryptophan + H2O (R00674, EC 4.2.1.20). Catalysed by tryptophan synthase alpha chain: G4P54_11855; tryptophan synthase beta chain: trpB.
- Pyridoxamine phosphate <=> Pyridoxamine. ATP + Pyridoxamine <=> ADP + Pyridoxamine phosphate (R02493, EC 2.7.1.35). Catalysed by pyridoxine kinase: G4P54_19560.
- D-Glucono-1,5-lactone <=> beta-D-Glucose. beta-D-Glucose + NAD+ <=> D-Glucono-1,5-lactone + NADH + H+ (R01520, EC 1.1.1.47). Catalysed by glucose 1-dehydrogenase: G4P54_01625, G4P54_02155, G4P54_02825.
- D-Glucono-1,5-lactone <=> beta-D-Glucose. beta-D-Glucose + NADP+ <=> D-Glucono-1,5-lactone + NADPH + H+ (R01521, EC 1.1.1.47). Catalysed by glucose 1-dehydrogenase: G4P54_01625, G4P54_02155, G4P54_02825.
- D-Gluconic acid <=> 6-Phospho-D-gluconate. ATP + D-Gluconic acid <=> ADP + 6-Phospho-D-gluconate (R01737, EC 2.7.1.12). Catalysed by gluconokinase: gntK (G4P54_20520).
- O-Phospho-L-serine <=> L-Cysteine. O-Phospho-L-serine + Hydrogen sulfide <=> L-Cysteine + Orthophosphate (R07274, EC 2.5.1.47). Catalysed by cysteine synthase: cysK.
- Thiamine <=> 5-(2-Hydroxyethyl)-4-methylthiazole + 4-Amino-5-hydroxymethyl-2-methylpyrimidine. Thiamine + H2O <=> 4-Amino-5-hydroxymethyl-2-methylpyrimidine + 5-(2-Hydroxyethyl)-4-methylthiazole + H+ (R02133, EC 3.5.99.2). Catalysed by thiaminase (transcriptional activator TenA): tenA (G4P54_06130).
- 4-Amino-5-aminomethyl-2-methylpyrimidine <=> 4-Amino-5-hydroxymethyl-2-methylpyrimidine. 4-Amino-5-aminomethyl-2-methylpyrimidine + H2O <=> 4-Amino-5-hydroxymethyl-2-methylpyrimidine + Ammonia (R09993, EC 3.5.99.2). Catalysed by thiaminase (transcriptional activator TenA): tenA.
- Tryptamine <=> Indole-3-acetaldehyde. Tryptamine + H2O + Oxygen <=> Indole-3-acetaldehyde + Ammonia + Hydrogen peroxide (R02173, EC 1.4.3.4). Catalysed by monoamine oxidase: G4P54_10790.
- Thymine <=> Thymidine. Thymidine + Orthophosphate <=> Thymine + 2-Deoxy-D-ribose 1-phosphate (R01570, EC 2.4.2.2). Catalysed by pyrimidine-nucleoside phosphorylase: G4P54_20275.
- Thymidine <=> dTMP. ATP + Thymidine <=> ADP + dTMP (R01567, EC 2.7.1.21). Catalysed by thymidine kinase: G4P54_19105.
- dTTP <=> dTMP. dTTP + H2O <=> dTMP + Diphosphate (R11323, EC 3.6.1.-). Catalysed by nucleoside triphosphate pyrophosphatase: maf.
- Thymidine <=> dTMP. dTMP + H2O <=> Thymidine + Orthophosphate (R01569, EC 3.1.3.5). Catalysed by 5'-nucleotidase: G4P54_16495; 2',3'-cyclic-nucleotide 2'-phosphodiesterase / 3'-nucleotidase / 5'-nucleotidase: G4P54_04095.
- 3-Hydroxypimeloyl-CoA <=> 3-Oxopimeloyl-CoA. 3-Hydroxypimeloyl-CoA + NAD+ <=> 3-Oxopimeloyl-CoA + NADH + H+ (R05305, EC 1.1.1.35). Catalysed by 3-hydroxyacyl-CoA dehydrogenase: G4P54_16825.
- 3-Oxopimeloyl-CoA <=> Glutaryl-CoA. 3-Oxopimeloyl-CoA + CoA <=> Glutaryl-CoA + Acetyl-CoA (R05586, EC 2.3.1.16). Catalysed by acetyl-CoA acyltransferase: G4P54_16820.
- Biotin <=> Biotinyl-5'-AMP. ATP + Biotin <=> Diphosphate + Biotinyl-5'-AMP (R01074, EC 6.3.4.15). Catalysed by BirA family transcriptional regulator, biotin operon repressor / biotin---[acetyl-CoA-carboxylase] ligase: G4P54_11760.
- Biotinyl-5'-AMP <=> Holo-[carboxylase]. Biotinyl-5'-AMP + Apo-[carboxylase] <=> AMP + Holo-[carboxylase] (R05145, EC 6.3.4.15). Catalysed by BirA family transcriptional regulator, biotin operon repressor / biotin---[acetyl-CoA-carboxylase] ligase: G4P54_11760.
- Allantoate <=> (S)-Ureidoglycine. Allantoate + H2O <=> (S)-Ureidoglycine + Ammonia + CO2 (R02423, EC 3.5.3.9). Catalysed by allantoate deiminase: allC (G4P54_16610).
- Urea <=> HCO3-. Urea + 2 H2O <=> HCO3- + 2 Ammonia (R13420, EC 3.5.1.5). Catalysed by urease subunit alpha: ureC (G4P54_18870); urease subunit beta: ureB (G4P54_18875); urease subunit gamma: ureA (G4P54_18880).
- HCO3- <=> CO2. HCO3- + H+ <=> CO2 + H2O (R10092, EC 4.2.1.1). Catalysed by carbonic anhydrase: G4P54_15560, G4P54_17810; carbonic anhydrase: G4P54_15475.
- (S)-Ureidoglycine <=> Glycine. (S)-Ureidoglycine + Glyoxylate <=> Glycine + Oxalureate (R10908, EC 2.6.1.112). Catalysed by (S)-ureidoglycine---glyoxylate transaminase: pucG (G4P54_16605).
- Starch <=> Dextrin. Starch <=> Dextrin + Maltose (R02112, EC 3.2.1.1, 3.2.1.133). Catalysed by alpha-amylase: G4P54_01730; cyclomaltodextrinase / maltogenic alpha-amylase / neopullulanase: G4P54_17785.
- Cyclomaltodextrin <=> Maltodextrin. Cyclomaltodextrin + H2O <=> Maltodextrin (R03122, EC 3.2.1.54). Catalysed by cyclomaltodextrinase / maltogenic alpha-amylase / neopullulanase: G4P54_17785.
- Maltodextrin <=> Maltose. Maltodextrin + H2O <=> Maltose (R11262, EC 3.2.1.1, 3.2.1.133). Catalysed by alpha-amylase: G4P54_01730; cyclomaltodextrinase / maltogenic alpha-amylase / neopullulanase: G4P54_17785.
- Maltose <=> D-Glucose. Maltose + H2O <=> 2 D-Glucose (R00028, EC 3.2.1.20). Catalysed by alpha-glucosidase: G4P54_15960.
- Maltose <=> D-Glucose. Maltose + Orthophosphate <=> D-Glucose + beta-D-Glucose 1-phosphate (R01555, EC 2.4.1.8). Catalysed by maltose phosphorylase: G4P54_17760.
- Tetrahydrobiopterin <=> 7,8-Dihydrobiopterin. Tetrahydrobiopterin + NADP+ <=> 7,8-Dihydrobiopterin + NADPH + H+ (R11765, EC 1.5.1.3). Catalysed by dihydrofolate reductase: G4P54_11440.
- Tyramine <=> 4-Hydroxyphenylacetaldehyde. Tyramine + H2O + Oxygen <=> 4-Hydroxyphenylacetaldehyde + Ammonia + Hydrogen peroxide (R02382, EC 1.4.3.4). Catalysed by monoamine oxidase: G4P54_10790.
- Reduced FMN <=> FMN. Reduced FMN + NADP+ <=> FMN + NADPH + H+ (R05706, EC 1.5.1.38, 1.5.1.39). Catalysed by FMN reductase (NADPH): nfsA (G4P54_19605); FMN reductase [NAD(P)H]: G4P54_02120.
- Reduced FMN <=> Prenylated FMNH2. Dimethylallyl phosphate + Reduced FMN <=> Prenylated FMNH2 + Orthophosphate (R11225, EC 2.5.1.129). Catalysed by flavin prenyltransferase: G4P54_02015.
- L-Ribulose 5-phosphate <=> L-Ribulose. ATP + L-Ribulose <=> ADP + L-Ribulose 5-phosphate (R02439, EC 2.7.1.16). Catalysed by L-ribulokinase: araB.
- Formaldehyde <=> Formate. Formaldehyde + NAD+ + H2O <=> Formate + NADH + H+ (R00604, EC 1.2.1.46). Catalysed by glutathione-independent formaldehyde dehydrogenase: fdhA (G4P54_20575).
- S-(Hydroxymethyl)glutathione <=> S-Formylglutathione. S-(Hydroxymethyl)glutathione + NAD+ <=> S-Formylglutathione + NADH + H+ (R06983, EC 1.1.1.284). Catalysed by S-(hydroxymethyl)glutathione dehydrogenase / alcohol dehydrogenase: G4P54_01890, G4P54_06330.
- Molybdoenzyme molybdenum cofactor <=> Guanylyl molybdenum cofactor. Molybdoenzyme molybdenum cofactor + GTP <=> Guanylyl molybdenum cofactor + Diphosphate (R11581, EC 2.7.7.77). Catalysed by molybdenum cofactor guanylyltransferase: G4P54_07465.
- Molybdoenzyme molybdenum cofactor <=> Cytidylyl molybdenum cofactor. Molybdoenzyme molybdenum cofactor + CTP <=> Cytidylyl molybdenum cofactor + Diphosphate (R11582, EC 2.7.7.76). Catalysed by molybdenum cofactor cytidylyltransferase: G4P54_13680.
- Dopamine <=> 3,4-Dihydroxyphenylacetaldehyde. Dopamine + H2O + Oxygen <=> 3,4-Dihydroxyphenylacetaldehyde + Ammonia + Hydrogen peroxide (R04300, EC 1.4.3.4). Catalysed by monoamine oxidase: G4P54_10790.
- 3-Methoxytyramine <=> 3-Methoxy-4-hydroxyphenylacetaldehyde. 3-Methoxytyramine + H2O + Oxygen <=> 3-Methoxy-4-hydroxyphenylacetaldehyde + Hydrogen peroxide + Ammonia (R04890, EC 1.4.3.4). Catalysed by monoamine oxidase: G4P54_10790.
- 5-Oxoproline <=> L-Glutamate. ATP + 5-Oxoproline + 2 H2O <=> ADP + Orthophosphate + L-Glutamate (R00251, EC 3.5.2.9). Catalysed by 5-oxoprolinase (ATP-hydrolysing) subunit A: pxpA (G4P54_02225).
- Propanoate <=> Propanoyl-CoA. ATP + Propanoate + CoA <=> AMP + Diphosphate + Propanoyl-CoA (R00925, EC 6.2.1.1). Catalysed by acetyl-CoA synthetase: G4P54_15060, acsA.
- Propanoate <=> Propanoyl phosphate. ATP + Propanoate <=> ADP + Propanoyl phosphate (R01353, EC 2.7.2.1). Catalysed by acetate kinase: G4P54_15015.
- D-Tagatose 6-phosphate <=> D-Tagatose 1,6-bisphosphate. D-Tagatose 6-phosphate + ATP <=> D-Tagatose 1,6-bisphosphate + ADP (R03236, EC 2.7.1.11). Catalysed by 6-phosphofructokinase 1: pfkA.
- D-Tagatose 6-phosphate <=> D-Tagatose 1,6-bisphosphate. CTP + D-Tagatose 6-phosphate <=> CDP + D-Tagatose 1,6-bisphosphate (R03237, EC 2.7.1.11). Catalysed by 6-phosphofructokinase 1: pfkA.
- D-Tagatose 6-phosphate <=> D-Tagatose 1,6-bisphosphate. UTP + D-Tagatose 6-phosphate <=> UDP + D-Tagatose 1,6-bisphosphate (R03238, EC 2.7.1.11). Catalysed by 6-phosphofructokinase 1: pfkA.
- D-Tagatose 6-phosphate <=> D-Tagatose 1,6-bisphosphate. ITP + D-Tagatose 6-phosphate <=> IDP + D-Tagatose 1,6-bisphosphate (R03239, EC 2.7.1.11). Catalysed by 6-phosphofructokinase 1: pfkA.
- myo-Inositol 4-phosphate <=> myo-Inositol. myo-Inositol 4-phosphate + H2O <=> myo-Inositol + Orthophosphate (R01186, EC 3.1.3.25). Catalysed by myo-inositol-1(or 4)-monophosphatase: G4P54_07680.
- 4-Aminobutyraldehyde <=> 4-Aminobutanoate. 4-Aminobutyraldehyde + NADP+ + H2O <=> 4-Aminobutanoate + NADPH + H+ (R01986, EC 1.2.1.3). Catalysed by aldehyde dehydrogenase (NAD+): dhaS, G4P54_19530, G4P54_19975, G4P54_20435.
- 4-Aminobutyraldehyde <=> 4-Aminobutanoate. 4-Aminobutyraldehyde + NAD+ + H2O <=> 4-Aminobutanoate + NADH + H+ (R02549, EC 1.2.1.3). Catalysed by aldehyde dehydrogenase (NAD+): dhaS, G4P54_19530, G4P54_19975, G4P54_20435.
- L-Noradrenaline <=> 3,4-Dihydroxymandelaldehyde. L-Noradrenaline + H2O + Oxygen <=> 3,4-Dihydroxymandelaldehyde + Ammonia + Hydrogen peroxide (R02532, EC 1.4.3.4). Catalysed by monoamine oxidase: G4P54_10790.
- 3,4-Dihydroxymandelaldehyde <=> L-Adrenaline. L-Adrenaline + H2O + Oxygen <=> 3,4-Dihydroxymandelaldehyde + Methylamine + Hydrogen peroxide (R02919, EC 1.4.3.4). Catalysed by monoamine oxidase: G4P54_10790.
- L-Metanephrine <=> 3-Methoxy-4-hydroxyphenylglycolaldehyde. L-Metanephrine + H2O + Oxygen <=> 3-Methoxy-4-hydroxyphenylglycolaldehyde + Hydrogen peroxide + Methylamine (R04894, EC 1.4.3.4). Catalysed by monoamine oxidase: G4P54_10790.
- 3,4-Dihydroxymandelaldehyde <=> 3,4-Dihydroxyphenylethyleneglycol. 3,4-Dihydroxyphenylethyleneglycol + NAD+ <=> 3,4-Dihydroxymandelaldehyde + NADH + H+ (R04880, EC 1.1.1.1). Catalysed by S-(hydroxymethyl)glutathione dehydrogenase / alcohol dehydrogenase: G4P54_01890, G4P54_06330; alcohol dehydrogenase, propanol-preferring: adhP.
- L-Normetanephrine <=> 3-Methoxy-4-hydroxyphenylglycolaldehyde. L-Normetanephrine + H2O + Oxygen <=> 3-Methoxy-4-hydroxyphenylglycolaldehyde + Ammonia + Hydrogen peroxide (R04893, EC 1.4.3.4). Catalysed by monoamine oxidase: G4P54_10790.
- L-Glutamate 5-semialdehyde <=> L-Glutamate. L-Glutamate 5-semialdehyde + NAD+ + H2O <=> L-Glutamate + NADH + H+ (R00245, EC 1.2.1.88). Catalysed by 1-pyrroline-5-carboxylate dehydrogenase: pruA.
- 3'-Phosphoadenylyl sulfate <=> Adenylyl sulfate. 3'-Phosphoadenylyl sulfate + H2O <=> Adenylyl sulfate + Orthophosphate (R00508, EC 3.1.3.7). Catalysed by bifunctional oligoribonuclease and PAP phosphatase NrnA: G4P54_14910.
- D-Galactose <=> D-Tagatose (R13545, EC 5.3.1.4). Catalysed by L-arabinose isomerase: araA.
- Arabinan <=> L-Arabinose. Arabinan + H2O <=> Arabinan + L-Arabinose (R01762, EC 3.2.1.55). Catalysed by alpha-L-arabinofuranosidase: G4P54_14525, G4P54_14640; arabinoxylan arabinofuranohydrolase: G4P54_10370.
- Raffinose <=> Sucrose. Raffinose + H2O <=> D-Galactose + Sucrose (R01103, EC 3.2.1.22). Catalysed by alpha-galactosidase: G4P54_15355.
- Raffinose <=> Melibiose. Raffinose + H2O <=> Melibiose + D-Fructose (R02410, EC 3.2.1.26). Catalysed by beta-fructofuranosidase: G4P54_19570.
- Melibiose <=> D-Glucose. Melibiose + H2O <=> D-Galactose + D-Glucose (R01101, EC 3.2.1.22). Catalysed by alpha-galactosidase: G4P54_15355.
- Stachyose <=> D-Gal alpha 1->6D-Gal alpha 1->6D-Glucose. Stachyose + H2O <=> D-Gal alpha 1->6D-Gal alpha 1->6D-Glucose + D-Fructose (R03635, EC 3.2.1.26). Catalysed by beta-fructofuranosidase: G4P54_19570.
- D-Gal alpha 1->6D-Gal alpha 1->6D-Glucose <=> D-Galactose. D-Gal alpha 1->6D-Gal alpha 1->6D-Glucose + H2O <=> D-Galactose + Melibiose (R05549, EC 3.2.1.22). Catalysed by alpha-galactosidase: G4P54_15355.
- Raffinose <=> Stachyose. Stachyose + H2O <=> Raffinose + D-Galactose (R03634, EC 3.2.1.22). Catalysed by alpha-galactosidase: G4P54_15355.
- sn-Glycerol 3-phosphate <=> Glycerone phosphate. sn-Glycerol 3-phosphate + NAD+ <=> Glycerone phosphate + NADH + H+ (R00842, EC 1.1.1.94). Catalysed by glycerol-3-phosphate dehydrogenase (NAD(P)+): G4P54_11955.
- sn-Glycerol 3-phosphate <=> Glycerone phosphate. sn-Glycerol 3-phosphate + NADP+ <=> Glycerone phosphate + NADPH + H+ (R00844, EC 1.1.1.94). Catalysed by glycerol-3-phosphate dehydrogenase (NAD(P)+): G4P54_11955.
- sn-Glycerol 3-phosphate <=> Glycerol. ATP + Glycerol <=> ADP + sn-Glycerol 3-phosphate (R00847, EC 2.7.1.30). Catalysed by glycerol kinase: glpK (G4P54_04950).
- sn-Glycerol 3-phosphate <=> Glycerone phosphate. sn-Glycerol 3-phosphate + FAD <=> Glycerone phosphate + FADH2 (R00848, EC 1.1.5.3). Catalysed by glycerol-3-phosphate dehydrogenase: G4P54_04955.
- sn-Glycerol 3-phosphate <=> 1-Acyl-sn-glycerol 3-phosphate. Acyl phosphate + sn-Glycerol 3-phosphate <=> 1-Acyl-sn-glycerol 3-phosphate + Orthophosphate (R12241, EC 2.3.1.275). Catalysed by acyl phosphate:glycerol-3-phosphate acyltransferase: plsY (G4P54_10295).
- 1,2-Diacyl-sn-glycerol <=> Phosphatidate. ATP + 1,2-Diacyl-sn-glycerol <=> ADP + Phosphatidate (R02240, EC 2.7.1.107). Catalysed by diacylglycerol kinase (ATP): G4P54_03650.
- 1,2-Diacyl-sn-glycerol <=> 3-D-Glucosyl-1,2-diacylglycerol. UDP-glucose + 1,2-Diacyl-sn-glycerol <=> UDP + 3-D-Glucosyl-1,2-diacylglycerol (R02689, EC 2.4.1.315). Catalysed by processive 1,2-diacylglycerol beta-glucosyltransferase: G4P54_11495.
- 3-D-Glucosyl-1,2-diacylglycerol <=> Diglucosyldiacylglycerol. 3-D-Glucosyl-1,2-diacylglycerol + UDP-glucose <=> Diglucosyldiacylglycerol + UDP (R04377, EC 2.4.1.315). Catalysed by processive 1,2-diacylglycerol beta-glucosyltransferase: G4P54_11495.
- Diglucosyldiacylglycerol <=> Glycerophosphoglycoglycerolipid. Phosphatidylglycerol + Diglucosyldiacylglycerol <=> 1,2-Diacyl-sn-glycerol + Glycerophosphoglycoglycerolipid (R05081, EC 2.7.8.20). Catalysed by lipoteichoic acid synthase: G4P54_03835, ltaS (G4P54_04040), G4P54_13005, G4P54_17110.
- alpha-Kojibiosyldiacylglycerol <=> Glycerophosphoglycoglycerolipid. Phosphatidylglycerol + alpha-Kojibiosyldiacylglycerol <=> 1,2-Diacyl-sn-glycerol + Glycerophosphoglycoglycerolipid (R10849, EC 2.7.8.20). Catalysed by lipoteichoic acid synthase: G4P54_03835, ltaS, G4P54_13005, G4P54_17110.
- N-Acetyl-D-glucosamine 6-phosphate <=> D-Glucosamine 6-phosphate. N-Acetyl-D-glucosamine 6-phosphate + H2O <=> D-Glucosamine 6-phosphate + Acetate (R02059, EC 3.5.1.25). Catalysed by N-acetylglucosamine-6-phosphate deacetylase: nagA (G4P54_17995).
- N-Acetyl-D-glucosamine 6-phosphate <=> N-Acetylmuramic acid 6-phosphate. (R)-Lactate + N-Acetyl-D-glucosamine 6-phosphate <=> N-Acetylmuramic acid 6-phosphate + H2O (R08555, EC 4.2.1.126). Catalysed by N-acetylmuramic acid 6-phosphate etherase: murQ (G4P54_01080).
- 3-(Methylthio)propanoate <=> 1,2-Dihydroxy-5-(methylthio)pent-1-en-3-one. 1,2-Dihydroxy-5-(methylthio)pent-1-en-3-one + Oxygen <=> 3-(Methylthio)propanoate + Formate + CO (R07363, EC 1.13.11.53). Catalysed by 1,2-dihydroxy-3-keto-5-methylthiopentene dioxygenase: mtnD.
- Lactosylceramide <=> Globotriaosylceramide. H2O + Globotriaosylceramide <=> D-Galactose + Lactosylceramide (R05961, EC 3.2.1.22). Catalysed by alpha-galactosidase: G4P54_15355.
- Pectate <=> 4-(4-Deoxy-alpha-D-gluc-4-enuronosyl)-D-galacturonate. Pectate <=> 4-(4-Deoxy-alpha-D-gluc-4-enuronosyl)-D-galacturonate + Pectate (R02361, EC 4.2.2.2). Catalysed by pectate lyase: G4P54_03965.
- CDP-diacylglycerol <=> Phosphatidylglycerophosphate. CDP-diacylglycerol + sn-Glycerol 3-phosphate <=> CMP + Phosphatidylglycerophosphate (R01801, EC 2.7.8.5). Catalysed by CDP-diacylglycerol---glycerol-3-phosphate 3-phosphatidyltransferase: pgsA (G4P54_08810).
- Phosphatidylglycerophosphate <=> Phosphatidylglycerol. Phosphatidylglycerophosphate + H2O <=> Phosphatidylglycerol + Orthophosphate (R02029, EC 3.1.3.27). Catalysed by phosphatidylglycerophosphatase: G4P54_13430.
- Cardiolipin <=> Phosphatidylglycerol. 2 Phosphatidylglycerol <=> Cardiolipin + Glycerol (R07390, EC 2.7.8.-). Catalysed by cardiolipin synthase A/B: cls (G4P54_18845), cls (G4P54_19175), cls (G4P54_19190).
- D-Glucose 6-phosphate <=> D-Glucose. ATP + D-Glucose <=> ADP + D-Glucose 6-phosphate (R00299, EC 2.7.1.2). Catalysed by glucokinase: G4P54_13010.
- D-Glucose 6-phosphate <=> D-Fructose 6-phosphate (R00771, EC 5.3.1.9). Catalysed by glucose-6-phosphate isomerase: G4P54_16000.
- D-Ornithine <=> 5-Amino-2-oxopentanoic acid. D-Ornithine + 2-Oxo acid <=> 5-Amino-2-oxopentanoic acid + D-Amino acid (R02459, EC 2.6.1.21). Catalysed by D-alanine transaminase: dat.
- Glutathione <=> Cys-Gly. Glutathione + H2O <=> Cys-Gly + L-Glutamate (R00494, EC 3.4.19.13). Catalysed by gamma-glutamyltranspeptidase / glutathione hydrolase: ggt (G4P54_10555), ggt (G4P54_18545).
- Cys-Gly <=> Glycine + L-Cysteine. Cys-Gly + H2O <=> L-Cysteine + Glycine (R00899, EC 3.4.11.1). Catalysed by leucyl aminopeptidase: G4P54_16340.
- Glutathione <=> (5-L-Glutamyl)-L-amino acid. Glutathione + L-Amino acid <=> Cys-Gly + (5-L-Glutamyl)-L-amino acid (R01262, EC 2.3.2.2). Catalysed by gamma-glutamyltranspeptidase / glutathione hydrolase: ggt.
- R-S-Glutathione <=> R-S-Cysteinylglycine. R-S-Glutathione + H2O <=> R-S-Cysteinylglycine + L-Glutamate (R03916, EC 2.3.2.2). Catalysed by gamma-glutamyltranspeptidase / glutathione hydrolase: ggt.
